# Pentose and glucuronate interconversions - Bacillus sp. 1NLA3E
KEGG pathway baci00040
Organism: Bacillus sp. 1NLA3E (Prokaryotes > Bacteria > Bacilli > Bacillus)
The steps and any description are KEGG's general ones. This genome's genes are matched to them by orthology.
Class: Metabolism > Carbohydrate metabolism

## Galacturonate degradation, bacteria, galacturonate => pyruvate + glyceraldehyde-3P (module M00631, complete in this genome)
1. D-Galacturonate <=> D-Tagaturonate (R01983, EC 5.3.1.12). Catalysed by glucuronate isomerase: B1NLA3E_20985.
2. D-Tagaturonate => D-Altronate. D-Altronate + NAD+ <=> D-Tagaturonate + NADH + H+ (R02555, EC 1.1.1.58). Catalysed by tagaturonate reductase: B1NLA3E_20995.
3. D-Altronate => 2-Dehydro-3-deoxy-D-gluconate. D-Altronate <=> 2-Dehydro-3-deoxy-D-gluconate + H2O (R01540, EC 4.2.1.7). Catalysed by altronate hydrolase: B1NLA3E_21000.
4. 2-Dehydro-3-deoxy-D-gluconate <=> 2-Dehydro-3-deoxy-6-phospho-D-gluconate. ATP + 2-Dehydro-3-deoxy-D-gluconate <=> ADP + 2-Dehydro-3-deoxy-6-phospho-D-gluconate (R01541, EC 2.7.1.45). Catalysed by 2-dehydro-3-deoxygluconokinase: B1NLA3E_20430, B1NLA3E_21010.
5. 2-Dehydro-3-deoxy-6-phospho-D-gluconate <=> Pyruvate + D-Glyceraldehyde 3-phosphate. 2-Dehydro-3-deoxy-6-phospho-D-gluconate <=> D-Glyceraldehyde 3-phosphate + Pyruvate (R05605, EC 4.1.2.14). Catalysed by 2-dehydro-3-deoxyphosphogluconate aldolase / (4S)-4-hydroxy-2-oxoglutarate aldolase: B1NLA3E_20440, B1NLA3E_21005.

## Further reactions
  UDP-glucose <=> UDP-glucuronate. UDP-glucose + H2O + 2 NAD+ <=> UDP-glucuronate + 2 NADH + 2 H+ (R00286, EC 1.1.1.22). Catalysed by UDPglucose 6-dehydrogenase: B1NLA3E_08955, B1NLA3E_17990.
  Xylitol <=> D-Xylulose. Xylitol + NAD+ <=> D-Xylulose + NADH + H+ (R01896, EC 1.1.1.14). Catalysed by L-iditol 2-dehydrogenase: B1NLA3E_07285, B1NLA3E_18440, B1NLA3E_18445.
  D-Glucose 1-phosphate => UDP-glucose. UTP + D-Glucose 1-phosphate <=> Diphosphate + UDP-glucose (R00289, EC 2.7.7.9). Catalysed by UTP--glucose-1-phosphate uridylyltransferase: B1NLA3E_04365, B1NLA3E_19995, B1NLA3E_20080, B1NLA3E_20950.
  D-Glucuronate <=> D-Fructuronate (R01482, EC 5.3.1.12). Catalysed by glucuronate isomerase: B1NLA3E_20985.
  5-Dehydro-4-deoxy-D-glucuronate <=> (4S)-4,6-Dihydroxy-2,5-dioxohexanoate (R04383, EC 5.3.1.17). Catalysed by 4-deoxy-L-threo-5-hexosulose-uronate ketol-isomerase: B1NLA3E_20435.
  2-Dehydro-3-deoxy-D-gluconate <=> (4S)-4,6-Dihydroxy-2,5-dioxohexanoate. 2-Dehydro-3-deoxy-D-gluconate + NAD+ <=> (4S)-4,6-Dihydroxy-2,5-dioxohexanoate + NADH + H+ (R01542, EC 1.1.1.127). Catalysed by 2-dehydro-3-deoxy-D-gluconate 5-dehydrogenase: B1NLA3E_20445.
  D-Ribulose 5-phosphate <=> D-Xylulose 5-phosphate (R01529, EC 5.1.3.1). Catalysed by ribulose-phosphate 3-epimerase: B1NLA3E_06355, B1NLA3E_18425.

## Modules complete in this genome
  Galacturonate degradation, bacteria, galacturonate => pyruvate + glyceraldehyde-3P (M00631)
